Alanine and aspartate metabolism in Cutibacterium acnes HL092PA1
Subsystem of AGORA2 Cutibacterium acnes HL092PA1, a genome-scale metabolic model of Cutibacterium acnes HL092PA1, version 2.01. It holds 12 reactions and 15 genes.

reaction | equation | compartment | EC | gene rule | PMID
ALAD_L: L-alanine dehydrogenase | L-alanine + H2O + NAD+ → H+ + NADH + Ammonium + Pyruvate | cytosol | 1.4.1.1 | 765086.3.689.peg or 765086.3.1954.peg | -
ALATA_D3: D-alanine aminotransferase | L-glutamate + Pyruvate ⇌ 2-Oxoglutarate + D-alanine | cytosol | - | - | -
ASPTA: Aspartate Transaminase | 2-Oxoglutarate + L-aspartate ⇌ L-glutamate + Oxaloacetate | cytosol | 2.6.1.1 | 765086.3.1316.peg or 765086.3.1317.peg | -
ALAALA: D-alanine--D-alanine ligase (EC 6.3.2.4) | 2 D-alanine + ATP → ADP + D-Alanyl-D-alanine + H+ + phosphate | cytosol | 6.3.2.4 | - | -
ALAR: Alanine Racemase | L-alanine ⇌ D-alanine | cytosol | 5.1.1.1 | 765086.3.676.peg | -
NACASPAH: N-Acetyl-L-Aspartate Amidohydrolase | N-acetyl-L-aspartate(2-) + H2O → Acetate + L-aspartate | cytosol | 3.5.1.15 | HMPREF9584_RS04670 or WP_002515543.1 | -
ARGSS: Argininosuccinate Synthase | L-aspartate + ATP + L-citrulline → AMP + N(omega)-(L-Arginino)succinate + H+ + Diphosphate | cytosol | 6.3.4.5 | 765086.3.766_23.peg | -
ARGSL: Argininosuccinate Lyase | N(omega)-(L-Arginino)succinate ⇌ L-arginine + Fumarate | cytosol | 4.3.2.1 | 765086.3.1810_26.peg or 765086.3.969_25.peg | -
ASNS1: Asparagine Synthase (Glutamine-Hydrolysing) | L-aspartate + ATP + L-glutamine + H2O → AMP + L-asparagine + L-glutamate + H+ + Diphosphate | cytosol | 6.3.5.4 | - | -
HAGAT: L-Asparagine:hydroxylamine gamma-aspartyltransferase | L-asparagine + H+ + Hydroxylamine ⇌ L-Aspartylhydroxamate + Ammonium | cytosol | - | WP_032496889.1 or WP_002542865.1 | -
r0127: L-Asparagine Amidohydrolase / Cyanoamino Acid Metabolism / Nitrogen Metabolism Ec:3.5.1.1 Ec:3.5.1.38 | L-asparagine + H2O → L-aspartate + Ammonium | cytosol | 3.5.1.38 | 765086.3.198_16.peg | -
ASPT: L-aspartase | L-aspartate → Fumarate + Ammonium | cytosol | 4.3.1.1 | HMPREF9584_RS09120 or WP_002517440.1 | -